One subsystem of SRR22360839_bin.3 (ParkinsonLab/Chicken_microbiome), a genome-scale metabolic model of an organism or community that the file does not name: 7 reactions and 1 gene.

1. AMP:diphosphate phospho-D-ribosyltransferase, EC 2.4.2.8
   PRPP + Adenine -> PPi + H+ + AMP  (cytosol)
   Genes: k141_5985_1378_848
   KEGG R00190; MetaNetX MNXR95482

2. IMP:diphosphate phospho-D-ribosyltransferase, EC 2.4.2.8
   PRPP + HYXN -> PPi + H+ + IMP  (cytosol)
   Genes: k141_5985_1378_848
   KEGG R01132; MetaNetX MNXR100752

3. GMP:diphosphate 5-phospho-alpha-D-ribosyltransferase, EC 2.4.2.8
   PRPP + Guanine -> PPi + H+ + GMP  (cytosol)
   Genes: k141_5985_1378_848
   KEGG R01229; MetaNetX MNXR100409

4. XMP:pyrophosphate phosphoribosyltransferase, EC 2.4.2.8
   PRPP + XAN -> PPi + H+ + XMP  (cytosol)
   Genes: k141_5985_1378_848
   KEGG R02142; MetaNetX MNXR105243

5. 6-thioinosine 5'-monophosphate:diphosphate phospho-D-ribosyltransferase, EC 2.4.2.8
   PRPP + Mercaptopurine <-> PPi + 6-Thioinosine 5'-monophosphate  (cytosol)
   Genes: k141_5985_1378_848
   KEGG R08237; MetaNetX MNXR95099

6. 6-methylthiopurine 5'-monophosphate ribonucleotide:diphosphate phospho-D-ribosyltransferase, EC 2.4.2.8
   PRPP + 6-Methylmercaptopurine -> PPi + 6-Methylthioinosine-5'-monophosphate  (cytosol)
   Genes: k141_5985_1378_848
   KEGG R08238; MetaNetX MNXR111796

7. 6-thioguanosine monophosphate:diphosphate phospho-D-ribosyltransferase, EC 2.4.2.8
   PRPP + Thioguanine <-> PPi + 6-Thioguanosine monophosphate  (cytosol)
   Genes: k141_5985_1378_848
   KEGG R08245; MetaNetX MNXR104799

Subsystem: guanine and guanosine salvage